Thiamine metabolism in Gardnerella vaginalis
Subsystem of 2702.110 (emmamglass/Gardnerella_Pangenome), a genome-scale metabolic model of Gardnerella vaginalis. It holds 9 reactions and 8 genes.
The model file names no subsystems; reactions are grouped by the subsystem or pathway that their identifiers have in BiGG, VMH, KEGG or MetaCyc, so a group may be only a fragment of its pathway.
The model names genes by KEGG entries, such as gvg:HMPREF0421_20209. These are probably homologs, not this organism's own genes.

1. Hydroxymethylpyrimidine Kinase (Phosphorylating) (rxn28046_c), EC 2.7.1.49
   Toxopyrimidine + ATP <-> ADP + H+ + 4-Amino-5-phosphomethyl-2-methylpyrimidine  (cytosol)
   Genes: gvg:HMPREF0421_20209

2. Hydroxymethylpyrimidine Phosphokinase (rxn28109_c), EC 2.7.4.7
   4-Amino-5-phosphomethyl-2-methylpyrimidine + ATP <-> 4-Amino-2-methyl-5-diphosphomethylpyrimidine + ADP  (cytosol)
   Genes: gvg:HMPREF0421_20209

3. Thiamin Hydrolase (rxn32104_c), EC 3.5.99.2
   4-Methyl-5--2-hydroxyethyl-thiazole + Toxopyrimidine -> Thiamin + H2O  (cytosol)
   Genes: gvh:HMPREF9231_0569

4. Thiamine Pyrophosphokinase (rxn32226_c), EC 2.7.6.2
   ATP + Thiamin <-> TPP + AMP + H+  (cytosol)
   Genes: gvg:HMPREF0421_21167

5. Thiamin Diphosphate Phosphohydrolase (rxn31790_c), EC 3.6.1.15
   H2O + TPP <-> Phosphate + H+ + Thiamine phosphate  (cytosol)
   Genes: psuu:Psuf_007680

6. Rxnqt-4191.D (rxn33098_c), EC 3.1.3.-, 3.1.3.100, 3.1.3.2
   Thiamine phosphate + H2O -> Phosphate + H+ + Thiamin  (cytosol)
   Genes: psuu:Psuf_007680

7. glycine oxidase (rxn07295_c), EC 1.4.3.19
   Glycine -> Iminoglycine + 2 H+  (cytosol)
   Genes: gvg:HMPREF0421_20253

8. Hydroxyethylthiazole Kinase (rxn31983_c), EC 2.7.1.50
   ATP + 4-Methyl-5--2-hydroxyethyl-thiazole <-> 4-Methyl-5--2-phosphoethyl-thiazole + ADP + H+  (cytosol)
   Genes: gvh:HMPREF9231_0999 or gvh:HMPREF9231_0090

9. rxn02485 (rxn02485_c)
   Toxopyrimidine -> AIR  (cytosol)
   Genes: gvg:HMPREF0421_20627